Serotonin and melatonin biosynthesis in Homo sapiens
Subsystem of blankName (saracardoso/Metabolic_Models), a genome-scale metabolic model of Homo sapiens. It holds 13 reactions and 29 genes.

1. MAR04537, EC 1.14.16.4
   O2 + tetrahydrobiopterin + tryptophan → 4alpha-hydroxytetrahydrobiopterin + 5-hydroxy-L-tryptophan  (cytosol)
   Genes: TPH1 or TPH2

2. MAR04545, EC 4.1.1.28
   5-hydroxy-L-tryptophan + H+ → CO2 + serotonin  (cytosol)
   Genes: DDC
   Evidence: PMID 11513473

3. MAR04546, EC 2.3.1.87
   acetyl-CoA + serotonin → CoA + H+ + N-acetyl-serotonin  (cytosol)
   Genes: AANAT

4. MAR04547, EC 2.1.1.4
   N-acetyl-serotonin + SAM → H+ + melatonin + SAH  (cytosol)
   Genes: ASMT

5. MAR04548, EC 1.14.14.1
   6-hydroxymelatonin + H+ ⇌ hydroxide + melatonin  (cytosol)
   Genes: CYP1B1 or CYP1A1 or CYP1A2
   Evidence: PMID 12044950

6. MAR04552
   hydroxide + melatonin → melatonin radical  (cytosol)
   Evidence: PMID 12044950 Closed in the default model.

7. MAR04550, EC 1.13.11.52
   melatonin + O2 → formyl-N-acetyl-5-methoxykynurenamine  (cytosol)
   Genes: IDO1 or IDO2
   Evidence: PMID 12044950, 12044950 Closed in the default model.

8. MAR04558, EC 1.4.3.4
   H2O + O2 + serotonin → 5-hydroxyindoleacetaldehyde + H+ + H2O2 + NH3  (cytosol)
   Genes: MAOB or MAOA

9. MAR04559, EC 1.2.1.3
   5-hydroxyindoleacetaldehyde + H2O + NAD+ → 5-hydroxyindoleacetate + 2 H+ + NADH  (cytosol)
   Genes: ALDH3A2 or ALDH2 or ALDH1B1 or ALDH9A1 or ALDH7A1
   Evidence: PMID 8155713, 8605195

10. MAR04560, EC 1.2.3.1
   5-hydroxyindoleacetaldehyde + H2O + O2 → 5-hydroxyindoleacetate + H+ + H2O2  (cytosol)
   Genes: AOX1
   Evidence: PMID 11569919, 16143537 Closed in the default model.

11. MAR04561, EC 1.1.1.1
   5-hydroxyindoleacetaldehyde + H+ + NADPH ⇌ 5-hydroxytryptophol + NADP+  (cytosol)
   Genes: ADHFE1 or ADH6 or ADH1A or ADH7 or ADH1B or ADH5 or ADH4 or ADH1C
   Evidence: PMID 10336614, 10336614, 10336614

12. MAR04563, EC 2.1.1.6
   5-hydroxytryptophol + SAM → 5-methoxytryptophol + H+ + SAH  (cytosol)
   Genes: COMT or LRRC51 or TOMT
   Evidence: PMID 7743212, 11821057

13. MAR04553
   cyclic-3-hydroxymelatonin + H2O → hydroxide + melatonin radical  (cytosol)
   Evidence: PMID 12044950 Closed in the default model.

Genes: TPH1, TPH2, DDC, AANAT, ASMT, CYP1B1, CYP1A1, CYP1A2, IDO1, IDO2, MAOB, MAOA, ALDH3A2, ALDH2, ALDH1B1, ALDH9A1, ALDH7A1, AOX1, ADHFE1, ADH6, ADH1A, ADH7, ADH1B, ADH5, ADH4, ADH1C, COMT, LRRC51, TOMT